One subsystem of iIT341 (areias03/tmCOM), a genome-scale metabolic model of Helicobacter pylori 26695: 4 reactions and 4 genes.

- ATP + L-Aspartate <=> 4-Phospho-L-aspartate + ADP in the cytosol. aspartate kinase (EC 2.7.2.4), encoded by HP1229.
- L-Aspartate 4-semialdehyde + NADP+ + Phosphate <=> 4-Phospho-L-aspartate + H+ + NADPH in the cytosol. aspartate-semialdehyde dehydrogenase (EC 1.2.1.11), encoded by HP1189.
- L-Aspartate + 2-Oxoglutarate <=> Oxaloacetate + L-Glutamate in the cytosol. aspartate transaminase (EC 2.6.1.1), encoded by HP0672.
- L-Aspartate => Fumarate + Ammonium in the cytosol. L-aspartase (EC 4.3.1.1), encoded by HP0649.

Genes: HP1229, HP0672, HP0649, HP1189

Subsystem: Aspartate Metabolism